Galactose metabolism in Escherichia coli KTE67
Subsystem of AGORA2 Escherichia coli KTE67, a genome-scale metabolic model of Escherichia coli KTE67, version 2.01. It holds 15 reactions and 23 genes.

1. galactose-6-phosphate isomerase (GAL6PI), EC 5.3.1.26
   6-Phospho-D-galactose <-> D-Tagatose 6-phosphate  (cytosol)
   Genes: A1U7_RS18235 or WP_000151731.1

2. Galactitol-1-phosphate dehydrogenase (GLTPD), EC 1.1.1.251
   Galactitol 1-phosphate + NAD+ <-> H+ + NADH + D-Tagatose 6-phosphate  (cytosol)
   Genes: (A1U7_RS08255 or WP_000844230.1) or (A1U7_RS08255 or WP_000844230.1)

3. galactonate dehydratase (GALCTND), EC 4.2.1.6
   D-Galactonate -> 2-Dehydro-3-deoxy-D-galactonate + H2O  (cytosol)
   Genes: A1U7_RS22145 or A1U7_RS22145

4. 2-dehydro-3-deoxygalactonokinase (DDGALK), EC 2.7.1.58
   2-Dehydro-3-deoxy-D-galactonate + ATP -> 2-Dehydro-3-deoxy-D-galactonate 6-phosphate + ADP + H+  (cytosol)
   Genes: A1U7_RS22135 or A1U7_RS21375

5. 2-dehydro-3-deoxy-6-phosphogalactonate aldolase (DDPGALA), EC 4.1.2.21
   2-Dehydro-3-deoxy-D-galactonate 6-phosphate <-> Glyceraldehyde 3-phosphate + Pyruvate  (cytosol)
   Genes: (A1U7_RS21380 or A1U7_RS22140) or A1U7_RS02680

6. Tagatose-bisphosphate aldolase (TGBPA), EC 4.1.2.40
   D-Tagatose 1,6-biphosphate <-> Dihydroxyacetone phosphate + Glyceraldehyde 3-phosphate  (cytosol)
   Genes: A1U7_RS02320

7. galactitol-1-phosphate:NAD+ oxidoreductase (GTLPOR)
   Galactitol 1-phosphate + NAD+ <-> L-Tagatose 6-phosphate + NADH  (cytosol)
   Genes: WP_000844230.1 or A1U7_RS08255

8. 3-Ketolactose galactohydrolase (KLGH)
   3-Ketolactose + H2O <-> 3-Keto-beta-D-galactose + beta D-glucose  (cytosol)
   Genes: A1U7_RS16705 or WP_000177874.1

9. b-galactosidase (LACZ), EC 3.2.1.23
   H2O + Lactose -> D-Galactose + D-glucose  (cytosol)
   Genes: (WP_000177874.1 or A1U7_RS16705) or (WP_000177874.1 or A1U7_RS16705)

10. Galactokinase (GALK), EC 2.7.1.6
   ATP + D-Galactose -> ADP + D-galactopyranose 1-phosphate + H+  (cytosol)
   Genes: A1U7_RS15065 or WP_000053414.1

11. Galactose-1-Phosphate Uridylyltransferase (GALT), EC 2.7.7.10, 2.7.7.64
   D-galactopyranose 1-phosphate + H+ + UTP <-> Diphosphate + UDP-D-galactose(2-)  (cytosol)
   Genes: A1U7_RS15060 or WP_001560402.1

12. UDPglucose 4-Epimerase (UDPG4E), EC 5.1.3.2
   UDPglucose <-> UDP-D-galactose(2-)  (cytosol)
   Genes: A1U7_RS15055 or WP_001265443.1

13. UDPglucose-Hexose-1-Phosphate Uridylyltransferase (UGLT), EC 2.7.7.12
   D-galactopyranose 1-phosphate + UDPglucose <-> D-Glucose 1-phosphate + UDP-D-galactose(2-)  (cytosol)

14. UTP-Glucose-1-Phosphate Uridylyltransferase (GALU), EC 2.7.7.9
   D-Glucose 1-phosphate + H+ + UTP <-> Diphosphate + UDPglucose  (cytosol)
   Genes: A1U7_RS08485 or A1U7_RS12245 or WP_000718995.1

15. 1,4-Lactone hydroxyacylhydrolase (LHAH)
   1,4-Lactone + H2O <-> 4-Hydroxyacid + H+  (cytosol)
   Genes: WP_000635528.1